One subsystem of ER (cumbof/muODE), a genome-scale metabolic model of an organism or community that the file does not name: 4 reactions and 3 genes.

- NAD + 1,2-Ethanediol ⇌ H+ + NADH + Glycolaldehyde in the cytosol. 1,2-Ethanediol:NAD+ oxidoreductase (EC 1.1.1.77), encoded by CP001107_1_1973 or CP001107_1_86 or CP001107_1_946.
- NAD + 1,2-Propanediol ⇌ H+ + NADH + L-Lactaldehyde in the cytosol. Propane-1,2-diol:NAD+ oxidoreductase (EC 1.1.1.77), encoded by CP001107_1_1973 or CP001107_1_86 or CP001107_1_946.
- NAD + (2S)-propane-1,2-diol ⇌ H+ + NADH + L-Lactaldehyde in the cytosol. (S)-Propane-1,2-diol:NAD+ oxidoreductase (EC 1.1.1.77), encoded by CP001107_1_1973 or CP001107_1_86 or CP001107_1_946.
- NAD + (R)-1,2-Propanediol ⇌ H+ + NADH + D-Lactaldehyde in the cytosol. (R)-Propane-1,2-diol:NAD+ oxidoreductase (EC 1.1.1.77), encoded by CP001107_1_1973 or CP001107_1_86 or CP001107_1_946.

Subsystem: ethylene glycol degradation